bin_2_unicycler (gzampieri/coco_paper): Folate biosynthesis
Organism: an organism or community that the file does not name
3 reactions and 3 genes.
The model file names no subsystems; reactions are grouped by the subsystem or pathway that their identifiers have in BiGG, VMH, KEGG or MetaCyc, so a group may be only a fragment of its pathway.

1. Dihydroneopterin aldolase (DHNPA_1)
   Dihydroneopterin -> Glycolaldehyde + 2 Amino 4 hydroxy 6 hydroxymethyl 7 8 dihydropteridine  (cytosol)
   Genes: bin_2_unicycler__34_11

2. Dihydropteroate synthase (DHPS)
   4-Aminobenzoate + 2 Amino 4 hydroxy 6 hydroxymethyl 7 8 dihydropteridine -> Dihydropteroate + H2O  (cytosol)
   Genes: bin_2_unicycler__5_79

3. PABB, EC 2.6.1.85
   Chorismate + Ammonium -> 4-amino-4-deoxychorismate + H2O  (cytosol)
   Genes: bin_2_unicycler__14_15